One subsystem of C_acetobutylicum (DriesClose/Validation-PaRMMoSaHN), a genome-scale metabolic model of an organism or community that the file does not name: 3 reactions and 1 gene.

reaction | equation | compartment | EC | gene rule | PMID
(2S)-Flavan-4-ol:NADP+ 4-oxidoreductase | NADP + (2S)-Flavan-4-ol ⇌ H+ + NADPH + (2S)-Flavanone | cytosol | 1.1.1.234 | BCPNCO_18240 | -
(2S)-flavan-4-ol:NADP+ 4-oxidoreductase | NADP + Luteoforol ⇌ H+ + NADPH + Eriodictyol | cytosol | 1.1.1.234 | BCPNCO_18240 | -
(2S)-flavan-4-ol:NADP+ 4-oxidoreductase | H+ + NADPH + Naringenin ⇌ NADP + Apiforol | cytosol | 1.1.1.234 | BCPNCO_18240 | -

Subsystem: apigeninidin 5-O-glucoside biosynthesis